Fatty acid oxidation in Escherichia coli DEC12E
Subsystem of AGORA2 Escherichia coli DEC12E, a genome-scale metabolic model of Escherichia coli DEC12E, version 2.01. It holds 21 reactions and 20 genes.

reaction | equation | compartment | EC | gene rule | PMID
ACACT2r: acetyl-CoA C-acyltransferase (butanoyl-CoA) (r) | Acetyl-CoA + Butanoyl-CoA <=> 3-Oxohexanoyl-CoA + CoA | cytosol | 2.3.1.16 | (WP_000531954.1 or BE06_RS22840 or WP_000438743.1 or BE06_RS14575) or (BE06_RS14575 or WP_000656022.1 or BE06_RS17100 or BE06_RS22840) | -
ACACT3r: acetyl-CoA C-acyltransferase (hexanoyl-CoA) (r) | Acetyl-CoA + Hexanoyl-CoA (n-C6:0CoA) <=> 3-Oxooctanoyl-CoA + CoA | cytosol | 2.3.1.16 | BE06_RS14575 or WP_000531954.1 or BE06_RS22840 or WP_000438743.1 | -
ACACT4r: acetyl-CoA C-acyltransferase (octanoyl-CoA) (r) | Acetyl-CoA + Octanoyl-CoA (n-C8:0CoA) <=> 3-Oxodecanoyl-CoA + CoA | cytosol | 2.3.1.16 | BE06_RS14575 or BE06_RS22840 or WP_000531954.1 or WP_000438743.1 | -
ACACT5r: acetyl-CoA C-acyltransferase (decanoyl-CoA) (r) | Acetyl-CoA + Decanoyl-CoA (n-C10:0CoA) <=> 3-Oxododecanoyl-CoA + CoA | cytosol | 2.3.1.16 | WP_000531954.1 or BE06_RS22840 or WP_000438743.1 or BE06_RS14575 | -
ACACT6r: acetyl-CoA C-acyltransferase (dodecanoyl-CoA) (r) | Acetyl-CoA + Dodecanoyl-CoA (n-C12:0CoA) <=> 3-Oxotetradecanoyl-CoA + CoA | cytosol | 2.3.1.16 | WP_000438743.1 or BE06_RS22840 or WP_000531954.1 or BE06_RS14575 | -
ACACT7r: acetyl-CoA C-acyltransferase (tetradecanoyl-CoA) (r) | Acetyl-CoA + Tetradecanoyl-CoA (n-C14:0CoA) <=> 3-oxopalmitoyl-CoA(4-) + CoA | cytosol | 2.3.1.16 | BE06_RS14575 or WP_000438743.1 or WP_000531954.1 or BE06_RS22840 | -
ACAH: O-Acylcarnitine acylhydrolase | H2O + O-Acylcarnitine <=> R total + L-Carnitine + H+ | cytosol | - | BE06_RS03270 or WP_000815418.1 | -
CRNCBCT: crotonobetainyl-CoA: carnitine CoA transferase | L-Carnitine + crotonobetainyl-CoA <=> L-Carnitinyl-CoA + crotonobetaine | cytosol | 2.8.3.21 | BE06_RS00795 | -
BBTCOAOX: Butyrobetainyl-CoA conversion to crotonobetainyl-CoA | gamma-butyrobetainyl-CoA + NAD+ <=> crotonobetainyl-CoA + H+ + NADH | cytosol | - | - | -
CE4843HYDc: Acylcoa Hydrolase, Cis, Cis-11, 14-Eicosadienoyl Coenzyme A | cis,cis-11,14-eicosadienoyl-CoA + H2O => CoA + Cis,Cis-11,14-Eicosadienoic Acid + H+ | cytosol | - | BE06_RS13655 or BE06_RS08635 | -
DCOAH: (13Z,16Z)-Docosadi-13,16-enoyl-CoA hydrolase | (13Z,16Z)-Docosadi-13,16-enoyl-CoA + H2O <=> CoA + 13,16-Docosadienoic acid + 2 H+ | cytosol | - | BE06_RS13655 or BE06_RS08635 | -
FA80ACPHi: fatty-acyl-ACP hydrolase | H2O + Octanoyl-ACP (n-C8:0ACP) => acyl carrier protein + H+ + octanoate (n-C8:0) | cytosol | 3.1.2.21 | BE06_RS08635 or BE06_RS13655 | -
ACOATA: Acetyl Coenzyme A Acp Transacylase | acyl carrier protein + Acetyl-CoA <=> Acetyl-ACP + CoA | cytosol | 2.3.1.38 | BE06_RS05600 and BE06_RS05620 | -
FAACPH: fatty-acyl-ACP hydrolase | Decanoyl-ACP (n-C10:0ACP) + H2O <=> acyl carrier protein + caprate + H+ | cytosol | - | BE06_RS08635 or BE06_RS13655 | -
MCOATA: Malonyl Coenzyme A-Acp Transacylase | acyl carrier protein + Malonyl-CoA <=> CoA + Malonyl-[acyl-carrier protein] | cytosol | 2.3.1.85 | BE06_RS05605 | -
HACLCOAOR: (3S)-3-Hydroxyacyl-CoA:NAD+ oxidoreductase | (S)-3-Hydroxyacyl-CoA + NAD+ <=> 3-Oxoacyl-CoA + H+ + NADH | cytosol | - | BE06_RS14570 or BE06_RS22845 | -
HMR_0366: Palmitoyl Coenzyme A Hydrolase | clupanodonyl CoA + H2O => clupanodonic acid + CoA + H+ | cytosol | 3.1.2.2 | BE06_RS08635 or BE06_RS13655 | -
HMR_0382: Palmitoyl Coenzyme A Hydrolase | 11Z,14Z,17Z-Eicosatrienoyl Coenzyme A + H2O => 11,14,17-Eicosatrienoic acid + CoA + H+ | cytosol | 3.1.2.2 | BE06_RS08635 or BE06_RS13655 | -
HMR_0414: Palmitoyl Coenzyme A Hydrolase | adrenyl coenzyme A + H2O => adrenic acid + CoA + H+ | cytosol | 3.1.2.2 | BE06_RS13655 or BE06_RS08635 | -
PCOAAT: Palmitoyl-CoA:retinol O-acyltransferase | O2 + Palmitoyl-CoA (n-C16:0CoA) + All-trans-Retinol => Retinyl Palmitate + CoA + H2O | cytosol | - | WP_000582985.1 or WP_000086722.1 or BE06_RS14345 | -
r0641: (5-Glutamyl)-Peptide:Amino-Acid 5-Glutamyltransferase Arachidonic Acid Metabolism | H2O + leukotriene C4(2-) <=> L-glutamate + Leukotriene D4 | cytosol | 3.4.19.14 | WP_000513775.1 | -

Genes: WP_000531954.1, BE06_RS22840, WP_000438743.1, BE06_RS14575, WP_000656022.1, BE06_RS17100, BE06_RS03270, WP_000815418.1, BE06_RS05600, BE06_RS05620, BE06_RS13655, BE06_RS08635, BE06_RS00795, BE06_RS14570, BE06_RS22845, BE06_RS05605, WP_000582985.1, WP_000086722.1, BE06_RS14345, WP_000513775.1